Ubiquinone and other terpenoid-quinone biosynthesis in Acinetobacter sp. ANC 3813
Subsystem of 1977873.0 (lanl/friendlyNets), a genome-scale metabolic model of Acinetobacter sp. ANC 3813. It holds 14 reactions and 11 genes.
The model file names no subsystems; reactions are grouped by the subsystem or pathway that their identifiers have in BiGG, VMH, KEGG or MetaCyc, so a group may be only a fragment of its pathway.

- 2-Octaprenyl-3-methyl-5-hydroxy-6-methoxy-1,4-benzoquinone + S-Adenosyl-L-methionine <-> S-Adenosyl-homocysteine + H+ + Ubiquinone-8 in the cytosol. 3-demethylubiquinone-9 3-o-methyltransferase (EC 2.1.1.64), encoded by WP_086214590.1 or WP_086214590.1.
- S-Adenosyl-L-methionine + 2-Octaprenyl-6-hydroxyphenol <-> 2-Octaprenyl-6-methoxyphenol + S-Adenosyl-homocysteine + H+ in the cytosol. S-adenosyl-L-methionine:3-(all-trans-octaprenyl)benzene-1,2-diol 2-O-methyltransferase (EC 2.1.1.222), encoded by WP_086214590.1 or WP_086214590.1.
- NADPH + O2 + 2-Octaprenyl-6-methoxyphenol -> 2-Octaprenyl-6-methoxy-1,4-benzoquinone + H2O + NADP + H+ in the cytosol. rxn03396 (EC 1.14.13.-), encoded by WP_086214559.1.
- 2-Oxoglutarate + L-Tyrosine <-> L-Glutamate + p-hydroxyphenylpyruvate in the cytosol. L-Tyrosine:2-oxoglutarate aminotransferase (EC 2.6.1.1, 2.6.1.5, 2.6.1.57), encoded by WP_086211455.1 or WP_086211455.1 or WP_086211296.1 or WP_086213882.1 or (WP_086211221.1 and WP_086213622.1).
- O2 + p-hydroxyphenylpyruvate -> Homogentisate + CO2 in the cytosol. 4-Hydroxyphenylpyruvate:oxygen oxidoreductase (hydroxylating,decarboxylating) (EC 1.13.11.27), encoded by WP_086211453.1.
- Chorismate -> Pyruvate + 4-Hydroxybenzoate in the cytosol. chorismate pyruvate-lyase (4-hydroxybenzoate-forming) (EC 4.1.3.40), encoded by WP_228147384.1.
- Solanesyl diphosphate + 4-Hydroxybenzoate -> Nonaprenyl-4-hydroxybenzoate + PPi + H+ in the cytosol. solanesyl-diphosphate:4-hydroxybenzoate nonaprenyltransferase (EC 2.5.1.39), encoded by WP_086211311.1.
- Farnesylfarnesylgeraniol + 4-Hydroxybenzoate -> 3-Octaprenyl-4-hydroxybenzoate + PPi + H+ in the cytosol. all-trans-octaprenyl-diphosphate:4-hydroxybenzoate 3-octaprenyltransferase (EC 2.5.1.-, 2.5.1.39), encoded by WP_086211311.1.
- 2-Octaprenylphenol + NADPH + O2 + H+ -> 2-Octaprenyl-6-hydroxyphenol + H2O + NADP in the cytosol. rxn03394 (EC 1.14.13.-), encoded by WP_171265246.1.
- Chorismate -> Isochorismate in the cytosol. Chorismate hydroxymutase (EC 5.4.4.2, 5.4.99.6), no gene assigned.
- 2-Oxoglutarate + H+ + Isochorismate -> CO2 + 2-Succinyl-5-enolpyruvyl-6-hydroxy-3-cyclohexene-1-carboxylate in the cytosol. 2-succinyl-5-enolpyruvyl-6-hydroxy-3-cyclohexene-1-carboxylate synthase (EC 2.2.1.9), no gene assigned.
- 2-Succinyl-5-enolpyruvyl-6-hydroxy-3-cyclohexene-1-carboxylate -> SHCHC + Pyruvate in the cytosol. 2-succinyl-6-hydroxy-2,4-cyclohexadiene-1-carboxylate synthase (EC 4.2.99.20), no gene assigned.
- SHCHC -> H2O + Succinylbenzoate in the cytosol. (1R,6R)-6-hydroxy-2-succinylcyclohexa-2,4-diene-1-carboxylate hydrolyase (2-succinylbenzoate-forming) (EC 4.2.1.113), no gene assigned.
- Succinylbenzoate + ATP + CoA -> PPi + AMP + H+ + Succinylbenzoyl-CoA in the cytosol. O-Succinylbenzoate:CoA ligase (AMP-forming) (EC 6.2.1.26), no gene assigned.

Genes: WP_086214590.1, WP_086211311.1, WP_086211455.1, WP_086211296.1, WP_086213882.1, WP_086211221.1, WP_086213622.1, WP_228147384.1, WP_086211453.1, WP_171265246.1, WP_086214559.1